Glyoxylate and dicarboxylate metabolism in Escherichia coli KTE236
Subsystem of AGORA2 Escherichia coli KTE236, a genome-scale metabolic model of Escherichia coli KTE236, version 2.01. It holds 21 reactions and 44 genes.

- 2-Hydroxy-3-oxoadipate + CO2 <-> 2-Oxoglutarate + glyoxylate + H+ in the cytosol. 2-Hydroxy-3-oxoadipate glyoxylate-lyase (carboxylating), encoded by WP_001551389.1 or A197_RS08815.
- 2 glyoxylate + H+ -> 2-Hydroxy-3-oxopropanoate + CO2 in the cytosol. glyoxalate carboligase (EC 4.1.1.47), encoded by A197_RS18490 or WP_001305518.1.
- 3-hydroxypyruvate <-> 2-Hydroxy-3-oxopropanoate in the cytosol. hydroxypyruvate isomerase (EC 5.3.1.22), encoded by A197_RS06505 or A197_RS18485 or WP_000943563.1.
- 2-Hydroxy-3-oxopropanoate + H+ + NADH -> D-glycerate + NAD+ in the cytosol. tartronate semialdehyde reductase irreversible, encoded by (A197_RS18480 or WP_000765839.1 or A197_RS03960 or WP_001306012.1) or (WP_000765839.1 or A197_RS03960 or WP_001306012.1 or A197_RS18480).
- ATP + D-glycerate -> D-Glycerate 2-phosphate + ADP + H+ in the cytosol. Glycerate Kinase (EC 2.7.1.165, 2.7.1.31), encoded by A197_RS12620 or A197_RS08135 or WP_001551163.1.
- 2-Hydroxy-3-oxopropanoate + H+ + NADPH <-> D-glycerate + NADP+ in the cytosol. tartronate semialdehyde reductase, NADP (EC 1.1.1.60), encoded by (A197_RS18480 or WP_001306012.1 or A197_RS03960 or WP_000765839.1) or (WP_001306012.1 or A197_RS03960 or WP_000765839.1 or A197_RS18480).
- glyoxylate + H2O + NAD+ -> 2 H+ + NADH + oxalate(2-) in the cytosol. Glyoxylate Oxidase, encoded by WP_001075665.1 or WP_000115969.1 or WP_001551836.1 or WP_000153502.1.
- CoA + H+ + L-malate <-> Acetyl-CoA + glyoxylate + H2O in the cytosol. Glyoxylate synthase, reversible (EC 2.3.3.9), encoded by 1181780.3.3419_45.peg or 1181780.3.4602_44.peg.
- Formate + NAD+ -> CO2 + NADH in the cytosol. Formate Dehydrogenase (EC 1.2.1.2), encoded by A197_RS13330 or (A197_RS13340 or A197_RS13345) or A197_RS13335 or A197_RS13200 or (A197_RS23845 or A197_RS23850) or A197_RS23860 or A197_RS23855 or A197_RS23840.
- glycolaldehyde + H2O + NAD+ -> glycolate + 2 H+ + NADH in the cytosol. Glycolaldehyde Dehydrogenase (EC 1.2.1.21), encoded by A197_RS13660.
- glycolate + O2 -> glyoxylate + Hydrogen peroxide in the cytosol. Glycolate oxidase (EC 1.1.3.15), encoded by A197_RS04680 and unknown gene.
- glycolate + Ubiquinone-8 -> glyoxylate + Ubiquinol-8 in the cytosol. Glycolate oxidase (EC 1.1.3.15), encoded by A197_RS04685 and A197_RS04680 and A197_RS04690.
- glycolate + Menaquinone 8 -> glyoxylate + Menaquinol 8 in the cytosol. Glycolate oxidase (EC 1.1.3.15), encoded by A197_RS04680 and A197_RS04690 and A197_RS04685.
- 2-Demethylmenaquinone 8 + glycolate -> 2-Demethylmenaquinol 8 + glyoxylate in the cytosol. Glycolate oxidase (EC 1.1.3.15), encoded by A197_RS04690 and A197_RS04680 and A197_RS04685.
- CO2 + glycolaldehyde -> H+ + 3-hydroxypyruvate in the cytosol. Glycoaldehyde:CO2 ligase (EC 4.1.1.40), encoded by A197_RS13165 or WP_000843778.1.
- H+ + (S)-lactaldehyde + NADH <-> (S)-propane-1,2-diol + NAD+ in the cytosol. lacaldehyde reductase (S-propane-1,2-diol forming) (EC 1.1.1.77), encoded by (WP_000013588.1 or A197_RS06165) or (WP_000013588.1 or A197_RS06165).
- 2-phosphonatoglycolate(3-) + H2O -> glycolate + phosphate in the cytosol. Phosphoglycolate Phosphatase (EC 3.1.3.18), encoded by A197_RS02825 or WP_001551752.1.
- H+ + L-tartrate -> CO2 + D-glycerate in the cytosol. (R,R)-tartrate carboxy-lyase (D-glycerate-forming), irreversible, encoded by A197_RS11530 and A197_RS11530.
- L-tartrate -> H2O + Oxaloacetate in the cytosol. L(+)-tartrate dehydratase (EC 4.2.1.32), encoded by A197_RS04245 or A197_RS04250.
- NAD+ + L-tartrate <-> H+ + NADH + Oxaloglycolate in the cytosol. tartrate dehydrogenase (EC 1.1.1.93), encoded by (A197_RS11530 and A197_RS11530) or (A197_RS11530 or WP_000978487.1).
- NAD+ + meso-Tartrate <-> H+ + NADH + Oxaloglycolate in the cytosol. meso-Tartaric acid:NAD+ oxidoreductase (EC 1.1.1.93), encoded by (A197_RS11530 and A197_RS11530) or (A197_RS11530 or WP_000978487.1).

Genes: WP_001551389.1, A197_RS08815, A197_RS13330, A197_RS13340, A197_RS13345, A197_RS13335, A197_RS13200, A197_RS23845, A197_RS23850, A197_RS23860, A197_RS23855, A197_RS23840, A197_RS13660, A197_RS13165, WP_000843778.1, A197_RS18490, WP_001305518.1, WP_001075665.1, WP_000115969.1, WP_001551836.1, WP_000153502.1, 1181780.3.3419_45.peg, 1181780.3.4602_44.peg, A197_RS12620, A197_RS08135, WP_001551163.1, A197_RS04680, A197_RS04685, A197_RS04690, A197_RS06505, A197_RS18485, WP_000943563.1, WP_000013588.1, A197_RS06165, A197_RS02825, WP_001551752.1, A197_RS11530, A197_RS04245, A197_RS04250, WP_000978487.1, A197_RS18480, WP_000765839.1, A197_RS03960, WP_001306012.1